A KEGG organism pathway
Organism: Anabaena sp. YBS01 (Prokaryotes > Bacteria > Cyanobacteriota > Anabaena)
Projected from a reference pathway through KEGG orthologs, so not all of it need apply to this organism.
Only part of this genome's gene assignments is listed here.

[Reaction sequence 1 (genes listed for only part of it)]
(1) D-Glucose 1-phosphate => dTDP-glucose. Reaction R02328.
(2) dTDP-glucose => dTDP-4-oxo-6-deoxy-D-glucose. dTDP-glucose <=> dTDP-4-oxo-6-deoxy-D-glucose + H2O (R06513, EC 4.2.1.46). Catalysed by dTDP-glucose 4,6-dehydratase: rfbB (EH233_28795).
(3) dTDP-4-oxo-6-deoxy-D-glucose <=> dTDP-4-dehydro-beta-L-rhamnose (R06514, EC 5.1.3.13). Catalysed by dTDP-4-dehydrorhamnose 3,5-epimerase: rfbC (EH233_06475), rfbC (EH233_20920).
(4) dTDP-4-dehydro-beta-L-rhamnose => dTDP-L-rhamnose. Reaction R02777.

[Further reactions]
  D-Glucose 1-phosphate <=> CDP-glucose. CTP + D-Glucose 1-phosphate <=> Diphosphate + CDP-glucose (R00956, EC 2.7.7.33). Catalysed by glucose-1-phosphate cytidylyltransferase: rfbF (EH233_20955).
  D-Mannose 1-phosphate <=> GDP-mannose. GTP + D-Mannose 1-phosphate <=> Diphosphate + GDP-mannose (R00885, EC 2.7.7.13). Catalysed by mannose-1-phosphate guanylyltransferase: EH233_11360.
  D-Glucose 1-phosphate <=> UDP-glucose. UTP + D-Glucose 1-phosphate <=> Diphosphate + UDP-glucose (R00289, EC 2.7.7.9). Catalysed by UTP--glucose-1-phosphate uridylyltransferase: EH233_00715.
  N-Acetyl-alpha-D-glucosamine 1-phosphate => UDP-N-acetyl-alpha-D-glucosamine. UTP + N-Acetyl-alpha-D-glucosamine 1-phosphate <=> Diphosphate + UDP-N-acetyl-alpha-D-glucosamine (R00416, EC 2.7.7.23). Catalysed by bifunctional UDP-N-acetylglucosamine pyrophosphorylase / glucosamine-1-phosphate N-acetyltransferase: glmU (EH233_24025).

The pathway described above: O-Antigen nucleotide sugar biosynthesis - Anabaena sp. YBS01
KEGG pathway ann00541
Class: Metabolism > Glycan biosynthesis and metabolism

[Modules complete in this genome]
  dTDP-L-Rha biosynthesis, Glc-1P => dTDP-L-Rha (M00793)
